NP_bin_35_pep (JianfengLiu1/Biohydrogen_GEMs_iMeta): Nucleotide Metabolism
Organism: an organism or community that the file does not name
17 reactions and 8 genes.
The model file names no subsystems; reactions are grouped by the subsystem or pathway that their identifiers have in BiGG, VMH, KEGG or MetaCyc, so a group may be only a fragment of its pathway.

1. Adenylate kinase (Inorganic triphosphate) (ADK2), EC 2.7.4.3
   AMP + Inorganic triphosphate <=> ADP + Diphosphate  (cytosol)
   Genes: NP_bin_35_GM002552
   MetaNetX MNXR95451

2. Adenylate kinase (Inorganic triphosphate) (ADK2_1)
   AMP + Inorganic triphosphate <=> ADP + Diphosphate  (cytosol)
   Genes: NP_bin_35_GM002552

3. ADPribose diphosphatase (ADPRDP_1)
   ADPribose + H2O => AMP + Alpha-D-Ribose 5-phosphate + 2 H+  (cytosol)
   Genes: NP_bin_35_GM000010

4. CTP synthase  NH3 (CTPS1), EC 6.3.4.2
   ATP + Ammonium + UTP => ADP + CTP + 2 H+ + Phosphate  (cytosol)
   Genes: NP_bin_35_GM001456
   Rhea 16597, 16598; KEGG R00571; MetaNetX MNXR96944

5. Dihydoorotic acid dehydrogenase NAD (DHORD6)
   (S)-Dihydroorotate + NAD+ => H+ + NADH + Orotate  (cytosol)
   Genes: NP_bin_35_GM002419

6. Deoxyribokinase (DRBK_1)
   ATP + Deoxyribose => 2-Deoxy-D-ribose 5-phosphate + ADP + H+  (cytosol)
   Genes: NP_bin_35_GM001202

7. Deoxyuridine phosphorylase (DURIPP_1)
   Deoxyuridine + Phosphate <=> 2-Deoxy-D-ribose 1-phosphate + Uracil  (cytosol)
   Genes: NP_bin_35_GM001058

8. 5-Methylcytosine aminohydrolase (MCSNAH), EC 3.5.4.1
   5-Methylcytosine + H2O + H+ => Ammonium + Thymine  (cytosol)
   Genes: NP_bin_35_GM002130
   Rhea 30759, 30760; KEGG R01411; MetaNetX MNXR101425

9. NAD kinase dTTP (NADKd)
   DTTP + NAD+ <=> DTDP + NADP+ + H+  (cytosol)

10. Nucleoside triphosphate pyrophosphorylase (ditp) (NTPP10_1)
   DITP(4-) + H2O => DIMP C10H12N4O7P + Diphosphate + H+  (cytosol)
   Genes: NP_bin_35_GM001508

11. Nucleoside triphosphate pyrophosphorylase (xtp) (NTPP11_1)
   H2O + XTP => Diphosphate + Xanthosine 5'-phosphate + H+  (cytosol)
   Genes: NP_bin_35_GM001508

12. Nucleoside triphosphate pyrophosphorylase (dgtp) (NTPP1_1)
   DGTP + H2O => DGMP + Diphosphate + H+  (cytosol)
   Genes: NP_bin_35_GM001508

13. Nucleoside triphosphate pyrophosphorylase (gtp) (NTPP2_1)
   GTP + H2O => GMP + Diphosphate + H+  (cytosol)
   Genes: NP_bin_35_GM001508

14. Nucleoside triphosphate pyrophosphorylase (utp) (NTPP8_1)
   H2O + UTP => Diphosphate + UMP + H+  (cytosol)
   Genes: NP_bin_35_GM001508

15. Nucleoside triphosphate pyrophosphorylase (itp) (NTPP9_1)
   H2O + ITP => IMP + Diphosphate + H+  (cytosol)
   Genes: NP_bin_35_GM001508

16. Pyrimidine-nucleoside phosphorylase (cytosine) (PYNP1_1)
   Cytidine + Phosphate <=> Cytosine + Alpha-D-Ribose 1-phosphate  (cytosol)
   Genes: NP_bin_35_GM001058

17. Pyrimidine-nucleoside phosphorylase (uracil) (PYNP2r_1)
   Phosphate + Uridine => Alpha-D-Ribose 1-phosphate + Uracil  (cytosol)
   Genes: NP_bin_35_GM001058

Genes: NP_bin_35_GM002552, NP_bin_35_GM000010, NP_bin_35_GM001456, NP_bin_35_GM002419, NP_bin_35_GM001202, NP_bin_35_GM001058, NP_bin_35_GM002130, NP_bin_35_GM001508